Reactions with no subsystem in Erysipelotrichaceae bacterium 3 1 53 (metagenomic species pangenome msp_0278) (part 2 of 3)
Subsystem of Gut microbiome atlas model msp_0278, a genome-scale metabolic model of Erysipelotrichaceae bacterium 3 1 53 (metagenomic species pangenome msp_0278). It holds 459 reactions.

reaction | equation | compartment | EC | gene rule | PMID
rxn09240: Sulfate adenyltransferase | H2O + ATP + GTP + Sulfate -> Phosphate + PPi + GDP + APS | cytosol | 2.7.7.4 | - | -
rxn00955: S-(5-deoxy-D-ribos-5-yl)-L-homocysteine homocysteine-lyase | H2O + S-Ribosylhomocysteine -> D-Ribose + Homocysteine | cytosol | 4.4.1.21 | - | -
rxn00973: citrate hydro-lyase | Citrate <-> Isocitrate | cytosol | 4.2.1.3 | - | -
rxn01049: ATP:cellobiose 6-phosphotransferase | ATP + CELB -> ADP + cellobiose 6-phoshate | cytosol | 2.7.1.85 | - | -
rxn00608: 6-Phospho-beta-D-glucosyl-(1,4)-D-gluxose glucohydrolase | H2O + cellobiose 6-phoshate -> D-Glucose + D-glucose-6-phosphate | cytosol | 3.2.1.86 | - | -
rxn08129: Amylomaltase (maltohexaose) | Maltose + Maltohexaose <-> D-Glucose + Maltoheptaose | cytosol | 2.4.1.25 | - | -
rxn09502: Glucokinase | ATP + D-Glucose -> ADP + beta-D-Glucose 6-phosphate | cytosol | 2.7.1.2 | - | -
rxn09978: beta-glucosidase (methyl-alpha-D-glucoside) | H2O + alpha-Methyl-D-glucoside <-> D-Glucose + Methanol | cytosol | 3.2.1.21 | - | -
rxn09979: beta-glucosidase | H2O + beta-Methylglucoside <-> D-Glucose + Methanol | cytosol | 3.2.1.21 | - | -
rxn06196: Protein-L-glutamate-O4-methyl-ester acylhydrolase | H2O + Protein glutamate methyl ester <-> H+ + Methanol + Protein glutamate | cytosol | 3.1.1.61 | - | -
rxn06195: S-Adenosyl-L-methionine:protein-L-glutamate O-methyltransferase | S-Adenosyl-L-methionine + Protein glutamate -> S-Adenosyl-homocysteine + Protein glutamate methyl ester | cytosol | 2.1.1.80 | - | -
rxn01228: Lactose 6-phosphate galactohydrolase | H2O + Lactose-6-phosphate -> Phosphate + H+ + LACT | cytosol | 3.2.1.23 | - | -
rxn00816: Lactose galactohydrolase | H2O + LACT -> D-Glucose + Galactose | cytosol | 3.2.1.108, 3.2.1.23 | - | -
rxn08582: aldose-1-epimerase | beta D-Galactose <-> Galactose | cytosol | 5.1.3.3 | - | -
rxn01237: butanoate:NAD+ delta2-oxidoreductase | NADH + H+ + 2-Butenoate -> NAD + Butyrate | cytosol | 1.3.1.31 | - | -
rxn01241: Dihydrolipoamide:NAD+ oxidoreductase | NAD + Dihydrolipoamide <-> NADH + H+ + Lipoamide | cytosol | 1.8.1.4 | - | -
rxn01480: 3-Hydroxy-2-methylpropanoate:NAD+ oxidoreductase | NADH + H+ + 3-Oxo-2-methylpropanoate -> NAD + 3-Hydroxyisobutyrate | cytosol | 1.1.1.31, 1.1.1.35 | - | -
rxn01562: Pyrimidine-5'-nucleotide phosphoribo(deoxyribo)hydrolase | H2O + Pyrimidine 5'-nucleotide -> 3 H+ + ribose-5-phosphate + Pyrimidine | cytosol | 3.2.2.10 | - | -
rxn01650: Pyrimidine-nucleoside:orthophosphate alpha-D-ribosyltransferase | Phosphate + N-D-Ribosylpyrimidine <-> Pyrimidine + Ribose 1-phosphate | cytosol | 2.4.2.2 | - | -
rxn01684: Purine nucleoside:orthophosphate ribosyltransferase | Phosphate + H+ + Nebularine <-> Purine + Ribose 1-phosphate | cytosol | 2.4.2.1 | - | -
rxn01594: ATP:streptomycin 3''-adenylyltransferase | ATP + Streptomycin -> PPi + 3''-Adenylylstreptomycin | cytosol | 2.7.7.47 | - | -
rxn01666: NTP phosphohydrolase | H2O + NTP -> Phosphate + H+ + NDP | cytosol | 3.6.1.15 | - | -
rxn01741: Shikimate:NADP+ 5-oxidoreductase | NADPH + H+ + 5-Dehydroshikimate -> NADP + Shikimate | cytosol | 1.1.1.25 | - | -
rxn01982: 2-Acyl-sn-glycero-3-phosphocholine acylhydrolase | H2O + 3-Lysolecithin -> Carboxylic acid + H+ + Glycerophosphocholine | cytosol | 3.1.1.5 | - | -
rxn02023: (R)-10-Hydroxystearate 10-hydro-lyase | H2O + Oleate -> (R)-10-Hydroxystearate | cytosol | 4.2.1.53 | - | -
rxn02046: D-O-Phosphoserine phosphohydrolase | H2O + D-O-Phosphoserine -> Phosphate + H+ + D-Serine | cytosol | 3.1.3.3 | - | -
rxn02106: 2-Propyn-1-al:NAD+ oxidoreductase | H2O + NAD + 2-Propyn-1-al -> NADH + 2 H+ + Propynoate | cytosol | 1.2.1.3 | - | -
rxn02138: dTDPglucose 4-epimerase | dTDPglucose <-> dTDP-galactose | cytosol | 5.1.3.2 | - | -
rxn02187: 2-Acetolactate methylmutase | 2-Oxo-3-hydroxyisovalerate -> ALCTT | cytosol | 5.4.99.3, 1.1.1.86 | - | -
rxn02195: 3'-Ribonucleotide phosphohydrolase | H2O + 3'-Ribonucleotide -> Phosphate + H+ + Ribonucleoside | cytosol | 3.1.3.6 | - | -
rxn02203: (2R,3S)-2,3-dimethylmalate hydro-lyase (dimethylmaleate-forming) | (2R,3S)-2,3-Dimethylmalate <-> H2O + Dimethylmaleic acid | cytosol | 4.2.1.85 | - | -
rxn02454: Nucleoside-2',3'-cyclic-phosphate 3'-nucleotidohydrolase | H2O + 2',3'-Cyclic nucleotide -> Nucleoside 3'-phosphate | cytosol | 3.1.4.16 | - | -
rxn02581: Galactosylglycerol galactohydrolase | H2O + Galactosylglycerol -> Glycerol + Galactose | cytosol | 3.2.1.23 | - | -
rxn02632: (S,S)-Butane-2,3-diol:NAD+ oxidoreductase | NAD + (S,S)-2,3-Butanediol <-> NADH + H+ + (S)-Acetoin | cytosol | 1.1.1.76 | - | -
rxn02875: N-Acetylmuramoyl-Ala amidohydrolase | H2O + N-Acetylmuramoyl-Ala <-> L-Alanine + N-Acetyl-D-muramoate | cytosol | 3.5.1.28 | - | -
rxn09521: g-glutamyltransferase | L-Alanine + GSH <-> Cys-Gly + 5-L-Glutamyl-L-alanine | cytosol | 2.3.2.2 | - | -
rxn14346: N-Acetylmuramoyl-Ala amidohydrolase | H2O + N-Acetylmuramoyl-Ala <-> L-Alanine + N-Acetylmuramate | cytosol | 3.5.1.28 | - | -
rxn02922: Trihexosylceramide N-acetylhexosaminohydrolase | H2O + Globoside -> N-Acetyl-D-chondrosamine + Trihexosylceramide | cytosol | 3.2.1.52 | - | -
rxn02936: 3-Phospho-D-erythronate hydro-lyase | 3-Phospho-D-erythronate <-> H2O + Phosphoenol-4-deoxy-3-tetrulosonate | cytosol | 4.2.1.11 | - | -
rxn02990: (S)-4-Amino-5-oxopentanoate:NADP+ 5-oxidoreductase | NADP + Phosphate + L-Glutamate1-semialdehyde <-> NADPH + L-Glutamyl 1-phosphate | cytosol | 1.2.1.41 | - | -
rxn03008: Androstan-3alpha,17beta-diol:NAD+ oxidoreductase | NADH + H+ + Androstanolone -> NAD + Androstan-3alpha,17beta-diol | cytosol | 1.1.1.53 | - | -
rxn03094: Glycodeoxycholate amidohydrolase | H2O + Glycodeoxycholate <-> Glycine + Deoxycholate | cytosol | 3.5.1.24 | - | -
rxn08133: aminopeptidase (pro-gly) | H2O + L-Prolinylglycine <-> Glycine + L-Proline | cytosol | 3.4.11.2 | - | -
rxn09631: thiazole phosphate synthesis (xylulose 5-phosphate), yeast-specific | Glycine + H+ + L-Cysteine + D-Xylulose5-phosphate + O-Acetyl-L-homoserine -> 3 H2O + CO2 + NH3 + Pyruvate + Acetate + GABA + 4-Methyl-5--2-phosphoethyl-thiazole | cytosol | - | - | -
rxn13741: proline oxidase | L-Proline + Ubiquinone-8 -> H+ + 1-Pyrroline-5-carboxylate + Ubiquinol-8 | cytosol | 1.5.1.2 | - | -
rxn03095: Taurodeoxycholate amidohydrolase | H2O + Taurodeoxycholate <-> Taurine + Deoxycholate | cytosol | 3.5.1.24 | - | -
rxn03102: 1-(1-Alkenyl)-sn-glycero-3-phosphocholine acylhydrolase | H2O + 1-Alkenylglycerophosphocholine -> H+ + Glycerophosphocholine + Alkenate | cytosol | 3.1.1.5 | - | -
rxn03264: ATP:L-methione S-adenosyltransferase | H2O + ATP + Selenomethionine <-> Phosphate + PPi + Se-Adenosylselenomethionine | cytosol | 2.5.1.6 | - | -
rxn03269: dTDP-6-deoxy-L-mannose:NADP+ 4-oxidoreductase | NADPH + H+ + GDP-4-oxo-L-rhamnose -> NADP + GDP-L-rhamnose | cytosol | 1.1.1.133 | - | -
rxn03282 | NAD + 5beta-Cholestane-3alpha,7alpha,26-triol <-> NADH + H+ + 3alpha,7alpha-Dihydroxy-5beta-cholestan-26-al | cytosol | 1.1.1.1 | - | -
rxn03106: 3alpha,7alpha-Dihydroxy-5beta-cholestan-26-al:NAD+ oxidoreductase | H2O + NAD + 3alpha,7alpha-Dihydroxy-5beta-cholestan-26-al -> NADH + 2 H+ + 3alpha,7alpha-Dihydroxy-5beta-cholestanate | cytosol | 1.2.1.3 | - | -
rxn03372: ATP:adenylylsulfate 3'-phosphotransferase | ATP + Adenylylselenate <-> ADP + H+ + 3'-Phosphoadenylylselenate | cytosol | 2.7.1.25 | - | -
rxn03409: Undecaprenyl-diphospho-N-acetylmuramoyl-(N-acetylglucosamine)- | ATP + NH3 + Undecaprenyl-diphospho-N-acetylmuramoyl--N-acetylglucosamine-L-ala-D-glu-meso-2-6-diaminopimeloyl-D-ala-D-ala -> ADP + Phosphate + H+ + Undecaprenyl-diphospho-N-acetylmuramoyl-(N-acetylglucosamine)-L-alanyl-D-glutaminyl-meso-2,6-diaminopimeloyl-D-alanyl-D-alanine | cytosol | 6.3.1.2 | - | -
rxn06838: L-Alanyl-tRNA:UDP-N-acetylmuramoyl-L-alanyl-D-glutamyl-L-lysyl-D- | Undecaprenyl-diphospho-N-acetylmuramoyl-(N-acetylglucosamine)-L-alanyl-D-glutaminyl-meso-2,6-diaminopimeloyl-D-alanyl-D-alanine + 5 Glycyl-tRNA(Gly) -> 5 H+ + Undecaprenyl-diphospho-N-acetylmuramoyl-(N-acetylglucosamine)-L- alanyl-D-glutaminyl-meso-2,6-diaminopimeloyl-(glycyl)5-D-alanyl-D- alanine + 5 tRNA(Gly) | cytosol | 2.3.2.10 | - | -
rxn06837: L-Alanyl-tRNA:UDP-N-acetylmuramoyl-L-alanyl-D-glutamyl-L-lysyl-D- | 4 H+ + Undecaprenyl-diphospho-N-acetylmuramoyl-(N-acetylglucosamine)-L- alanyl-D-isoglutaminyl-L-lysyl-(glycyl)5-D-alanyl-D-alanine + 5 tRNA(Gly) -> Undecaprenyl-diphospho-N-acetylmuramoyl-(N-acetylglucosamine)-L-alanyl-D-isoglutaminyl-L-lysyl-D-alanyl-D-alanine + 5 Glycyl-tRNA(Gly) | cytosol | 2.3.2.10 | - | -
rxn06836: L-Alanyl-tRNA:UDP-N-acetylmuramoyl-L-alanyl-D-glutamyl-L-lysyl-D- | Undecaprenyl-diphospho-N-acetylmuramoyl-(N-acetylglucosamine)-L-alanyl-D-glutaminyl-L-lysyl-D-alanyl-D-alanine + 5 Glycyl-tRNA(Gly) -> 5 H+ + Undecaprenyl-diphospho-N-acetylmuramoyl-(N-acetylglucosamine)-L- alanyl-D-glutaminyl-L-lysyl-(glycyl)5-D-alanyl-D-alanine + 5 tRNA(Gly) | cytosol | 2.3.2.10 | - | -
rxn03462: Gal-beta1->3GalNAc-beta1->4Gal-beta1->4Glc-beta1->1'Cer | H2O + GA1 -> Galactose + GA2 | cytosol | 3.2.1.23 | - | -
rxn02495: beta-D-Galactosyl-1,4-beta-D-glucosylceramide | H2O + GA2 -> N-Acetyl-D-chondrosamine + LacCer | cytosol | 3.2.1.52 | - | -
rxn03465: Acylneuraminyl hydrolase | H2O + GQ1 -> Neu5Ac + GT1b | cytosol | 3.2.1.18 | - | -
rxn03467 | H2O + GT1b -> Neu5Ac + GD1b | cytosol | 3.2.1.18 | - | -
rxn03548 | trans-3-Chloro-2-propene-1-ol -> 2 H+ + 3-Chloroallyl aldehyde | cytosol | 1.1.1.1 | - | -
rxn03553: ADPglucose:sn-glycerol-3-phosphate 2-beta-D-glucosyltransferase | H2O + 3-Chloroallyl aldehyde -> 3 H+ + cis-3-Chloroacrylic acid | cytosol | 1.2.1.3 | - | -
rxn03549 | cis-3-Chloro-2-propene-1-ol -> 2 H+ + 3-Chloroallyl aldehyde | cytosol | 1.1.1.1 | - | -
rxn03634: beta-D-Galactopyranosyl-(13)-N-acetyl-D-hexosamine:phosphate | Phosphate + H+ + Lacto-N-biose <-> N-Acetyl-D-glucosamine + D-Galactose 1-phosphate | cytosol | 2.4.1.211 | - | -
rxn08571: D-galactose 1-phosphatase | H2O + D-Galactose 1-phosphate -> Phosphate + H+ + Galactose | cytosol | 3.1.3.10 | - | -
rxn03891: trans-hexaprenyltranstransferase | Isopentenyldiphosphate + all-trans-Hexaprenyl diphosphate -> PPi + all-trans-Heptaprenyl diphosphate | cytosol | 2.5.1.30 | - | -
rxn03964: (R)-2-Hydroxyacid:NADP+ oxidoreductase | NADP + (S)-3-Sulfolactate <-> NADPH + H+ + 3-Sulfopyruvate | cytosol | 1.1.1.272 | - | -
rxn04418: ferreirin:NADP+ oxidoreductase | NADPH + H+ + Dehydroferreirin <-> NADP + Ferreirin | cytosol | 1.3.1.45 | - | -
rxn04866 | NADPH + H+ + GDP-4-keto-6-L-deoxygalactose -> NADP + GDP-L-fucose | cytosol | 1.1.1.271 | - | -
rxn04943: L-iditol:NAD+ 2-oxidoreductase | NADH + H+ + L-Sorbose -> NAD + L-Iditol | cytosol | 1.1.1.14 | - | -
rxn05030: di-trans,poly-cis-decaprenyl-diphosphate:isopentenyl-diphosphate | Isopentenyldiphosphate + all trans Decaprenyl diphosphate -> PPi + Bactoprenyl diphosphate | cytosol | 2.5.1.31 | - | -
rxn08958: murein polymerizing transglycosylase 2 (three linked units) | Undecaprenyl-diphospho-N-acetylmuramoyl--N-acetylglucosamine-L-ala-D-glu-meso-2-6-diaminopimeloyl-D-ala-D-ala + two linked disacharide pentapeptide murein units (uncrosslinked, middle of chain) <-> Bactoprenyl diphosphate + three linked disacharide pentapeptide murein units (uncrosslinked, middle of chain) | cytosol | - | - | -
rxn08889: murein crosslinking transpeptidase 1A:(A2pm->D-ala) (periplasm) | three linked disacharide pentapeptide murein units (uncrosslinked, middle of chain) <-> 2 D-Alanine + three disacharide linked murein units (pentapeptide crosslinked tetrapeptide (A2pm->D-ala) tetrapeptide corsslinked tetrapeptide (A2pm->D-ala)) (middle of chain) | cytosol | - | - | -
rxn08890: murein D,D-carboxypeptidase (murein5px4p) (periplasm) | H2O + two disacharide linked murein units, pentapeptide crosslinked tetrapeptide (A2pm->D-ala) (middle of chain) <-> D-Alanine + two disacharide linked murein units, tetrapeptide corsslinked tetrapeptide (A2pm->D-ala) (middle of chain) | cytosol | 3.4.16.4 | - | -
rxn08891: murein D,D-carboxypeptidase (murein5px4px4p) (periplasm) | H2O + three disacharide linked murein units (pentapeptide crosslinked tetrapeptide (A2pm->D-ala) tetrapeptide corsslinked tetrapeptide (A2pm->D-ala)) (middle of chain) <-> D-Alanine + three disacharide linked murein units (tetrapeptide crosslinked tetrapeptide (A2pm->D-ala) & tetrapeptide corsslinked tetrapeptide (A2pm->D-ala)) (middle of chain) | cytosol | 3.4.16.4 | - | -
rxn08892: murein D,D-carboxypeptidase (murein5p5p) (periplasm) | H2O + two linked disacharide pentapeptide murein units (uncrosslinked, middle of chain) <-> D-Alanine + two linked disacharide pentapeptide and tetrapeptide murein units (uncrosslinked, middle of chain) | cytosol | 3.4.16.4 | - | -
rxn08893: murein D,D-carboxypeptidase (murein5p4p) (periplasm) | H2O + two linked disacharide pentapeptide and tetrapeptide murein units (uncrosslinked, middle of chain) <-> D-Alanine + two linked disacharide tetrapeptide murein units (uncrosslinked, middle of chain) | cytosol | 3.4.16.4 | - | -
rxn08894: murein D,D-carboxypeptidase (murein5p3p) (periplasm) | H2O + two linked disacharide pentapeptide and tripeptide murein units (uncrosslinked, middle of chain) <-> D-Alanine + two linked disacharide tetrapeptide and tripeptide murein units (uncrosslinked, middle of chain) | cytosol | 3.4.16.4 | - | -
rxn08927: murein L,D-carboxypeptidase (murein4p4p) (periplasm) | H2O + two linked disacharide tetrapeptide murein units (uncrosslinked, middle of chain) <-> D-Alanine + two linked disacharide tetrapeptide and tripeptide murein units (uncrosslinked, middle of chain) | cytosol | 3.4.17.13 | - | -
rxn08929: murein L,D-carboxypeptidase (murein4p3p) (periplasm) | H2O + two linked disacharide tetrapeptide and tripeptide murein units (uncrosslinked, middle of chain) <-> D-Alanine + two linked disacharide tripeptide murein units (uncrosslinked, middle of chain) | cytosol | 3.4.17.13 | - | -
rxn08897: murein D,D-endopeptidase (murein5px4p) (periplasm) | H2O + two disacharide linked murein units, pentapeptide crosslinked tetrapeptide (A2pm->D-ala) (middle of chain) <-> two linked disacharide pentapeptide and tetrapeptide murein units (uncrosslinked, middle of chain) | cytosol | - | - | -
rxn05050: 5'-ribonucleotide phosphohydrolase | H2O + 5'-Ribonucleotide -> Phosphate + H+ + Ribonucleoside | cytosol | 3.1.3.5 | - | -
rxn05089: S-prenyl-L-cysteine:oxygen oxidoreductase | H2O + O2 + Prenyl-L-cysteine -> H2O2 + L-Cysteine + Prenal | cytosol | 1.8.3.5 | - | -
rxn05824: Acyl-CoA hydrolase | H2O + Acyl-CoA -> CoA + Carboxylic acid + H+ | cytosol | 3.1.2.18, 3.1.2.19, 3.1.2.20 | - | -
rxn05872: Secondary_alcohol:NAD+ oxidoreductase | NADH + H+ + Ketone -> NAD + Secondary alcohol | cytosol | 1.1.1.1 | - | -
rxn05878: Carboxylic-ester hydrolase | H2O + Carboxylic ester -> Carboxylic acid + Alcohol + H+ | cytosol | 3.1.1.1 | - | -
rxn05927: Dethiobiotin:sulfur sulfurtransferase | 2 S-Adenosyl-L-methionine + S + Dethiobiotin -> 2 L-Methionine + BIOT + 2 5'-Deoxyadenosine | cytosol | 2.8.1.6 | - | -
rxn06768: Formate acetyltransferase-glycine | S-Adenosyl-L-methionine + Dihydroflavodoxin + [Formate C-acetyltransferase]-glycine <-> L-Methionine + 5'-Deoxyadenosine + Flavodoxin semiquinone + [Formate C-acetyltransferase]-glycin-2-yl radical | cytosol | 1.97.1.4 | - | -
rxn07437: L-methionine:thioredoxin-disulfide S-oxidoreductase | H2O + L-Methionine + trdox <-> trdrd + L-Methionine (S)-S-oxide | cytosol | 1.8.4.11, 1.8.4.13 | - | -
rxn05733: cysteine synthase (Thiosulfate) | H2S2O3 + O-Acetyl-L-serine + trdrd -> Acetate + Sulfite + L-Cysteine + trdox | cytosol | 4.2.99.8, 2.5.1.47, 2.5.1.49 | - | -
rxn06595: peptide-L-methionine:thioredoxin-disulfide S-oxidoreductase | H2O + trdox + Peptide-L-methionine <-> trdrd + Peptide-L-methionine (S)-S-oxide | cytosol | 1.8.4.11 | - | -
rxn06641: 2'-Deoxyribonucleoside diphosphate:oxidized-thioredoxin | trdrd + Ribonucleoside diphosphate -> H2O + 2'-Deoxyribonucleoside diphosphate + trdox | cytosol | 1.17.4.1 | - | -
rxn07438: peptide-methionine:thioredoxin-disulfide S-oxidoreductase | H2O + trdox + Peptide-L-methionine <-> trdrd + Peptide-L-methionine (R)-S-oxide | cytosol | 1.8.4.12 | - | -
rxn06648: 2'-Deoxyribonucleoside triphosphate:oxydized-thioredoxin | Ribonucleoside triphosphate + trdrd -> H2O + 2'-Deoxyribonucleoside triphosphate + trdox | cytosol | 1.17.4.2 | - | -
rxn07439: L-methionine:thioredoxin-disulfide S-oxidoreductase [L-methionine | H2O + L-Methionine + trdox <-> trdrd + L-Methionine (R)-S-oxide | cytosol | 1.8.4.14 | - | -
rxn05934: L-Histidinal:NAD+ oxidoreductase | 2 NADH + H+ + L-Histidine -> H2O + 2 NAD + L-Histidinal | cytosol | 1.1.1.23 | - | -
rxn05962: 2-Lysophosphatidylcholine acylhydrolase | 2 H2O + Lecithin -> 2 Carboxylic acid + 2 H+ + Glycerophosphocholine | cytosol | 3.1.1.5 | - | -
rxn05979: (S)-2-Hydroxy-acid:oxygen 2-oxidoreductase | O2 + (S)-2-Hydroxyacid -> H2O2 + 2-Oxo acid | cytosol | 1.1.3.15 | - | -
rxn05778 | NADH + NH3 + 2-Oxo acid -> H2O + NAD + alpha-Amino acid | cytosol | 1.4.1.1, 1.4.1.2, 1.4.1.3, 1.4.1.4, 1.4.1.5, 1.4.1.7, 1.4.1.8, 1.4.1.9, 1.4.1.10, 1.4.1.12, 1.4.1.15, 1.4.1.19, 1.4.1.20 | - | -
rxn05779 | NADPH + NH3 + 2-Oxo acid -> H2O + NADP + alpha-Amino acid | cytosol | 1.4.1.1, 1.4.1.2, 1.4.1.3, 1.4.1.4, 1.4.1.5, 1.4.1.7, 1.4.1.8, 1.4.1.9, 1.4.1.10, 1.4.1.12, 1.4.1.15, 1.4.1.19, 1.4.1.20 | - | -
rxn05990: triacylglycerol acylhydrolase | H2O + Triglyceride -> Carboxylic acid + H+ + 1,2-Diacyl-sn-glycerol | cytosol | 3.1.1.3, 3.1.1.34, 3.1.1.79 | - | -
rxn06218: 1,2-Diacyl-sn-glycerol acylhydrolase | H2O + 1,2-Diacyl-sn-glycerol -> Carboxylic acid + H+ + 2-Glyceride | cytosol | 3.1.1.3 | - | -
rxn05994: acyl-[acyl-carrier-protein]:NAD+ oxidoreductase | NADH + H+ + trans-2,3-Dehydroacyl-[acyl-carrier protein] -> NAD + Acyl-[acyl-carrier protein] | cytosol | 1.3.1.9 | - | -
rxn05995: Acyl-[acyl-carrier protein]:NADP+ oxidoreductase (A-specific) | NADPH + H+ + trans-2,3-Dehydroacyl-[acyl-carrier protein] -> NADP + Acyl-[acyl-carrier protein] | cytosol | 1.3.1.10, 1.3.1.39 | - | -
rxn06056: RCH2NH2:oxygen oxidoreductase(deaminating)(flavin-containing) | H2O + O2 + H+ + RCH2NH2 -> NH3 + H2O2 + RCHO | cytosol | 1.4.3.4, 1.4.3.6, 1.4.3.21 | - | -
rxn05853: Aldehyde:NAD+ oxidoreductase | H2O + NAD + RCHO -> NADH + Carboxylic acid + 2 H+ | cytosol | 1.2.1.3 | - | -
rxn06108: NADH:ubiquinone oxidoreductase | NADH + H+ + Q -> NAD + QH2 | cytosol | 1.6.5.3 | - | -
rxn06194: Protein glutamine amidohydrolase | H2O + Protein glutamine -> NH3 + Protein glutamate | cytosol | 3.5.1.44 | - | -
rxn06285 | S-Adenosyl-L-methionine + DNA adenine -> S-Adenosyl-homocysteine + H+ + DNA 6-methylaminopurine | cytosol | 2.1.1.72 | - | -
rxn06298: tRNA-uridine uracilmutase | tRNA uridine -> tRNA pseudouridine | cytosol | 5.4.99.12 | - | -
rxn06347: (3R)-3-Hydroxyacyl-CoA hydro-lyase | (R)-3-Hydroxyacyl-CoA <-> H2O + cis-2,3-Dehydroacyl-CoA | cytosol | 4.2.1.17 | - | -
rxn06349: 6-Phospho-beta-D-galactoside 6-phosphogalactohydrolase | H2O + 6-Phospho-beta-D-galactoside -> Alcohol + 6-Phospho-D-galactose | cytosol | 3.2.1.85 | - | -
rxn06394 | H2O + GM3 -> Neu5Ac + LacCer | cytosol | 3.2.1.18 | - | -
rxn06459: 5,10-Methylenetetrahydrofolate:tRNA-UpsiC | 5-10-Methylenetetrahydrofolate + FADH2 + tRNA UpsiC -> FAD + Tetrahydrofolate + tRNA TpsiC | cytosol | 2.1.1.74 | - | -
rxn06485: tRNA-guanine:queuine tRNA-ribosyltransferase | Base Q + tRNA guanine -> H+ + Guanine + tRNA queuine | cytosol | 2.4.2.29 | - | -
rxn06500: (S)-2-haloacid halidohydrolase | H2O + (S)-2-Haloacid <-> 2 H+ + Halide + (R)-2-Hydroxyacid | cytosol | 3.8.1.2, 3.8.1.10 | - | -
rxn06522: Monocarboxylic acid amide amidohydrolase | H2O + Monocarboxylic acid amide -> NH3 + Carboxylic acid | cytosol | 3.5.1.4 | - | -
rxn06525: NADH:protein-disulfide oxidoreductase | NAD + Protein dithiol -> NADH + H+ + Protein disulfide | cytosol | 1.8.1.8 | - | -
rxn06526: NADPH:protein-disulfide oxidoreductase | NADP + Protein dithiol <-> NADPH + H+ + Protein disulfide | cytosol | 1.8.1.8 | - | -
rxn06565: UDPglucose:poly(glycerol-phosphate) alpha-D-glucosyltransferase | UDP-glucose + (Glycerophosphate)n <-> UDP + alpha-D-Glucosylpoly(glycerol phosphate) | cytosol | 2.4.1.52 | - | -
rxn06584: S-(2-Hydroxyacyl)glutathione hydrolase | H2O + S-(2-Hydroxyacyl)glutathione -> GSH + 2-Hydroxy carboxylate | cytosol | 3.1.2.6 | - | -
rxn08171: arsenate reductase | 2 GSH + 2 H+ + Arsenate <-> H2O + Oxidized glutathione + Arsenite | cytosol | 1.20.4.1 | - | -
rxn00070: glutathione:NAD+ oxidoreductase | NADH + H+ + Oxidized glutathione -> NAD + 2 GSH | cytosol | 1.8.1.7 | - | -
rxn06608: (5-Glutamyl)-peptide:amino-acid 5-glutamyltransferase | H+ + Amino acid + (5-L-Glutamyl)-peptide <-> Peptide + 5-L-Glutamyl amino acid | cytosol | 2.3.2.2 | - | -
rxn06817: (5-Glutamyl)-peptide:amino-acid 5-glutamyltransferase | H+ + Se-Methylselenocysteine + (5-L-Glutamyl)-peptide <-> 5-L-Glutamyl-Se-methylselenocysteine + Peptide | cytosol | 2.3.2.2 | - | -
rxn06624: Aminoacyl-tRNA aminoacylhydrolase | H2O + N-Substituted aminoacyl-tRNA -> H+ + tRNA + N-Substituted amino acid | cytosol | 3.1.1.29 | - | -
rxn06760 | H2O + GD1a -> Neu5Ac + GM1 | cytosol | 3.2.1.18 | - | -
rxn06751: D-Galactosyl-N-acetyl-D-galactosaminyl-(N-acetylneuraminyl)-D- | H2O + GM1 -> Galactose + GM2 | cytosol | 3.2.1.23 | - | -
rxn06752 | H2O + GM2 -> Neu5Ac + GA2 | cytosol | 3.2.1.18 | - | -
rxn06823: Cyanoglycoside glucohydrolase | H2O + Cyanoglycoside -> D-Glucose + Cyanohydrin | cytosol | 3.2.1.21 | - | -
rxn06889 | cis-3-Chloro-2-propene-1-ol -> 2 H+ + cis-3-Chloroallyl aldehyde | cytosol | 1.1.1.1 | - | -
rxn06947: Formyl-L-methionyl peptide amidohydrolase | H2O + Formyl-L-methionyl peptide <-> Formate + H+ + Methionyl peptide | cytosol | 3.5.1.88 | - | -
rxn06958: rubredoxin:superoxide oxidoreductase | 2 H+ + O2- + Reduced rubredoxin <-> H2O2 + Oxidized rubredoxin | cytosol | 1.15.1.2 | - | -
rxn07056 | H2O + Amide -> NH3 + Carboxylic acid | cytosol | 3.5.1.1, 3.5.1.2, 3.5.1.3, 3.5.1.4, 3.5.1.5, 3.5.1.6, 3.5.1.12, 3.5.1.19, 3.5.1.20, 3.5.1.29, 3.5.1.30, 3.5.1.35, 3.5.1.38, 3.5.1.42, 3.5.1.43, 3.5.1.44 | - | -
rxn07059 | NH3 + Amide -> H2O + H+ + Amidines | cytosol | 3.5.3.5, 3.5.3.6, 3.5.3.9, 3.5.3.12, 3.5.3.13 | - | -
rxn07452: FAD AMP-lyase (cyclic-FMN-forming) | AMP + Riboflavin cyclic-4',5'-phosphate -> FAD | cytosol | 4.6.1.15 | - | -
rxn07846 | 2 GTP <-> 2 PPi + cdiGMP | cytosol | 4.6.1.- | - | -
rxn14146: cyclic bis(3->5')diguanylate 3-guanylylhydrolase | H2O + cdiGMP <-> 5'-Phosphoguanylyl(3'->5')guanosine | cytosol | 3.1.4.52 | - | -
rxn07987: 3-oxoacyl-[acyl-carrier-protein] reductase (n-C12:1) | NADPH + H+ + 3-oxo-cis-dodec-5-enoyl-[acyl-carrier protein] -> NADP + (R)-3-hydroxy-cis-dodec-5-enoyl-[acyl-carrier protein] | cytosol | 1.1.1.100 | - | -
rxn07989: 3-oxoacyl-[acyl-carrier-protein] reductase (n-C14:1) | NADPH + H+ + 3-oxo-cis-myristol-7-eoyl-[acyl-carrier protein] -> NADP + (R)-3-hydroxy-cis-myristol-7-eoyl-[acyl-carrier protein] | cytosol | 1.1.1.100 | - | -
rxn07991: 3-oxoacyl-[acyl-carrier-protein] reductase (n-C16:1) | NADPH + H+ + 3-oxo-cis-palm-9-eoyl-[acyl-carrier protein] -> NADP + (R)-3-hydroxy-cis-palm-9-eoyl-[acyl-carrier protein] | cytosol | 1.1.1.100 | - | -
rxn07992: 3-oxoacyl-[acyl-carrier-protein] reductase (n-C18:0) | NADPH + H+ + 3-Oxooctadecanoyl-[acyl-carrier protein] -> NADP + R-3-Hydroxyoctadecanoyl-acyl-carrierprotein- | cytosol | 1.1.1.100 | - | -
rxn07993: 3-oxoacyl-[acyl-carrier-protein] reductase (n-C18:1) | NADPH + H+ + 3-oxo-cis-vacc-11-enoyl-[acyl-carrier protein] -> NADP + (R)-3-hydroxy-cis-vacc-11-enoyl-[acyl-carrier protein] | cytosol | 1.1.1.100 | - | -
rxn07994: 3-oxoacyl-[acyl-carrier-protein] reductase (n-C4:0) | NADPH + H+ + Acetoacetyl-ACP -> NADP + (R)-3-Hydroxyacyl-[acyl-carrier protein] | cytosol | 1.1.1.100 | - | -
rxn08025: Arbutin 6-phosphate glucohydrolase | H2O + Arbutin-6P -> D-glucose-6-phosphate + Quinol | cytosol | 3.2.1.86 | - | -
rxn08035: N-acetyl-D-galactosamine 1-phosphatase (periplasm) | H2O + N-Acetyl-D-galactosamine 1-phosphate -> Phosphate + H+ + N-Acetyl-D-chondrosamine | cytosol | 3.1.3.10 | - | -
rxn08038: N-acetyl-D-glucosamine 1-phosphatase (periplasm) | H2O + N-Acetyl-D-glucosamine1-phosphate -> Phosphate + H+ + N-Acetyl-D-glucosamine | cytosol | 3.1.3.10 | - | -
rxn08114: allantoate amidohydrolase | 2 H2O + 2 H+ + Allantoate -> CO2 + 2 NH3 + Ureidoglycolate | cytosol | 3.5.3.9 | - | -
rxn08131: 4-amino-2-methyl-5-phosphomethylpyrimidine synthetase | H2O + NAD + AIR -> NADH + 2 Formate + 4 H+ + 4-Amino-5-phosphomethyl-2-methylpyrimidine | cytosol | - | - | -
rxn08180: Biotin synthase | S-Adenosyl-L-methionine + S + Dethiobiotin -> L-Methionine + H+ + BIOT + 5'-Deoxyadenosine | cytosol | 2.8.1.6 | - | -
rxn08294: diacylglycerol kinase (n-C12:0) | ATP + 1,2-Diacyl-sn-glycerol didodecanoyl -> ADP + 1,2-didodecanoyl-sn-glycerol 3-phosphate | cytosol | 2.7.1.107 | - | -
rxn08295: diacylglycerol kinase (n-C14:0) | ATP + 1,2-Diacyl-sn-glycerol ditetradecanoyl -> ADP + 1,2-ditetradecanoyl-sn-glycerol 3-phosphate | cytosol | 2.7.1.107 | - | -
rxn08296: diacylglycerol kinase (n-C14:1) | ATP + 1,2-Diacyl-sn-glycerol ditetradec-7-enoyl -> ADP + 1,2-ditetradec-7-enoyl-sn-glycerol 3-phosphate | cytosol | 2.7.1.107 | - | -
rxn08297: diacylglycerol kinase (n-C16:0) | ATP + 1,2-Diacyl-sn-glycerol dihexadecanoyl -> ADP + 1,2-dihexadecanoyl-sn-glycerol 3-phosphate | cytosol | 2.7.1.107 | - | -
rxn08298: diacylglycerol kinase (n-C16:1) | ATP + 1,2-Diacyl-sn-glycerol dihexadec-9-enoyl -> ADP + 1,2-dihexadec-9-enoyl-sn-glycerol 3-phosphate | cytosol | 2.7.1.107 | - | -
rxn08299: diacylglycerol kinase (n-C18:0) | ATP + 1,2-Diacyl-sn-glycerol dioctadecanoyl -> ADP + 1,2-dioctadecanoyl-sn-glycerol 3-phosphate | cytosol | 2.7.1.107 | - | -
rxn08300: diacylglycerol kinase (n-C18:1) | ATP + 1,2-Diacyl-sn-glycerol dioctadec-11-enoyl -> ADP + 1,2-dioctadec-11-enoyl-sn-glycerol 3-phosphate | cytosol | 2.7.1.107 | - | -
rxn08386: enoyl-[acyl-carrier-protein] reductase (NADH) (n-C12:1) | NADH + H+ + trans-3-cis-5-dodecenoyl-[acyl-carrier protein] -> NAD + cis-dodec-5-enoyl-[acyl-carrier protein] | cytosol | 1.3.1.9 | - | -
rxn08387: enoyl-[acyl-carrier-protein] reductase (NADPH) (n-C12:1) | NADPH + H+ + trans-3-cis-5-dodecenoyl-[acyl-carrier protein] -> NADP + cis-dodec-5-enoyl-[acyl-carrier protein] | cytosol | 1.3.1.10 | - | -
rxn08390: enoyl-[acyl-carrier-protein] reductase (NADH) (n-C14:1) | NADH + H+ + trans-3-cis-7-myristoleoyl-[acyl-carrier protein] -> NAD + Tetradecenoyl-ACP | cytosol | 1.3.1.9 | - | -
rxn08391: enoyl-[acyl-carrier-protein] reductase (NADPH) (n-C14:1) | NADPH + H+ + trans-3-cis-7-myristoleoyl-[acyl-carrier protein] -> NADP + Tetradecenoyl-ACP | cytosol | 1.3.1.10 | - | -
rxn08394: enoyl-[acyl-carrier-protein] reductase (NADH) (n-C16:1) | NADH + H+ + trans-3-cis-9-palmitoleoyl-[acyl-carrier protein] -> NAD + Hexadecenoyl-ACP | cytosol | 1.3.1.9 | - | -
rxn08395: enoyl-[acyl-carrier-protein] reductase (NADPH) (n-C16:1) | NADPH + H+ + trans-3-cis-9-palmitoleoyl-[acyl-carrier protein] -> NADP + Hexadecenoyl-ACP | cytosol | 1.3.1.10 | - | -
rxn08396: enoyl-[acyl-carrier-protein] reductase (NADH) (n-C18:0) | NADH + H+ + trans-octadec-2-enoyl-[acyl-carrier protein] -> NAD + Octadecanoyl-ACP | cytosol | 1.3.1.9 | - | -